Biotin metabolism in Mycobacterium intracellulare (strain ATCC 13950 / DSM 43223 / JCM 6384 / NCTC 13025 / 3600)
Subsystem of Path2Models BMID000000142432, a genome-scale metabolic model of Mycobacterium intracellulare (strain ATCC 13950 / DSM 43223 / JCM 6384 / NCTC 13025 / 3600). It holds 9 reactions and 11 genes.
The model assigns no subsystems; reactions are grouped by the KEGG pathway of their KEGG reaction, so a group may be only a fragment of its pathway. Arrows are two-way because the pipeline did not curate directions.

- H(+) + AMP + Holo-[carboxylase] <=> biotinyl-5'-AMP + Apo-[carboxylase] in the intracellular. Biotinyl-5'-AMP:apo-[carboxylase] ligase (AMP-forming) (EC 6.3.4.10, 6.3.4.11, 6.3.4.15, 6.3.4.9), encoded by OCU_RS44910 [OCU_41030]. KEGG R05145.
- H(+) + ATP + biotin <=> diphosphate(3-) + biotinyl-5'-AMP in the intracellular. biotin:CoA ligase (AMP-forming) (EC 6.2.1.11, 6.3.4.10, 6.3.4.11, 6.3.4.15, 6.3.4.9), encoded by OCU_RS44910 [OCU_41030]. KEGG R01074.
- 2 H(+) + dethiobiotin(1-) + 2 S-adenosyl-L-methionine + 2 e(-) + a sulfur acceptor <=> biotin + 2 5'-deoxyadenosine + 2 L-methionine zwitterion in the intracellular. dethiobiotin:sulfur sulfurtransferase (EC 2.8.1.6), encoded by bioB [OCU_30290]. KEGG R01078.
- 3 H(+) + dethiobiotin(1-) + ADP + phosphate <=> 7,8-diaminononanoate cation + CO(2) + ATP in the intracellular. 7,8-Diaminononanoate:carbon-dioxide cyclo-ligase (EC 6.3.3.3), encoded by bioD [OCU_30380]. KEGG R03182.
- H(+) + L-alanine zwitterion + pimeloyl-CoA(5-) <=> 8-amino-7-oxononanoic acid zwitterion + CoA + CO(2) in the intracellular. 6-Carboxyhexanoyl-CoA:L-alanine C-carboxyhexanoyltransferase (decarboxylating) (EC 2.3.1.47), encoded by OCU_RS39750 [OCU_30390]. KEGG R03210.
- 8-amino-7-oxononanoic acid zwitterion + S-adenosyl-L-methionine <=> 7,8-diaminononanoate cation + S-adenosyl-4-methylthio-2-oxobutanoate in the intracellular. S-Adenosyl-L-methionine:8-amino-7-oxononanoate aminotransferase (EC 2.6.1.62), encoded by OCU_RS39755 [OCU_30410]. KEGG R03231.
- 8-amino-7-oxononanoic acid zwitterion + CO(2) + holo-[acyl-carrier protein] <=> Pimelyl-[acyl-carrier protein] + L-alanine zwitterion in the intracellular. RXN-11484.c (EC 2.3.1.47), encoded by OCU_RS39750 [OCU_30390]. KEGG R10124.
- H(+) + NADPH + 3-Ketoglutaryl-[acp] methyl ester <=> NADP(+) + 3-Hydroxyglutaryl-[acp] methyl ester in the intracellular. 3-hydroxyglutaryl-[acp]-methyl-ester:NADP+ oxidoreductase (EC 1.1.1.100), encoded by ipdF [OCU_05150] or OCU_RS27785 [OCU_05680] or OCU_RS31465 [OCU_13220] or OCU_RS31720 [OCU_13760] or fabG [OCU_16540] or OCU_RS48380 [OCU_48220]. KEGG R10116.
- H(+) + NADPH + 3-Ketopimeloyl-[acp] methyl ester <=> NADP(+) + 3-Hydroxypimeloyl-[acp] methyl ester in the intracellular. 3-hydroxypimeloyl-[acp]-methyl-ester:NADP+ oxidoreductase (EC 1.1.1.100), encoded by ipdF [OCU_05150] or OCU_RS27785 [OCU_05680] or OCU_RS31465 [OCU_13220] or OCU_RS31720 [OCU_13760] or fabG [OCU_16540] or OCU_RS48380 [OCU_48220]. KEGG R10120.

Genes: OCU_RS44910, bioB, bioD, OCU_RS39755, OCU_RS39750, ipdF, OCU_RS27785, OCU_RS31465, OCU_RS31720, fabG, OCU_RS48380